Gut microbiome atlas model msp_1084: Pentose and glucuronate interconversions
Organism: [Eubacterium] sp. ER2 (metagenomic species pangenome msp_1084)
10 reactions.
The model file names no subsystems; reactions are grouped by the subsystem or pathway that their identifiers have in BiGG, VMH, KEGG or MetaCyc, so a group may be only a fragment of its pathway.

reaction | equation | compartment | EC | gene rule | PMID
rxn01041: D-xylose:NAD+ 1-oxidoreductase | NAD + Xylose <-> NADH + H+ + D-Xylonolactone | cytosol | 1.1.1.175, 1.1.1.121 | - | -
rxn01042: D-xylose:NADP+ 1-oxidoreductase | NADP + Xylose <-> NADPH + H+ + D-Xylonolactone | cytosol | 1.1.1.179 | - | -
rxn01114: ATP:D-ribulose 5-phosphotransferase | ATP + D-Ribulose -> ADP + D-Ribulose5-phosphate | cytosol | 2.7.1.16, 2.7.1.47 | - | -
rxn01122: D-Altronate hydro-lyase | D-Altronate -> H2O + 2-keto-3-deoxygluconate | cytosol | 4.2.1.7 | - | -
rxn01124: 2-Dehydro-3-deoxy-D-gluconate:NAD+ 5-oxidoreductase | NADH + H+ + 2,5-Diketo-3-deoxy-D-gluconate -> NAD + 2-keto-3-deoxygluconate | cytosol | 1.1.1.125, 1.1.1.127 | - | -
rxn01199: ATP:D-xylulose 5-phosphotransferase | ATP + D-Lyxulose -> ADP + D-Xylulose5-phosphate | cytosol | 2.7.1.17 | - | -
rxn04082: L-ribulose-5-phosphate 4-epimerase | L-ribulose-5-phosphate <-> D-Xylulose5-phosphate | cytosol | 5.1.3.4 | - | -
rxn01292: L-Arabinose ketol-isomerase | L-Arabinose <-> L-Ribulose | cytosol | 5.3.1.4 | - | -
rxn01763: ATP:L-ribulose 5-phosphotransferase | ATP + L-Ribulose -> ADP + L-ribulose-5-phosphate | cytosol | 2.7.1.16 | - | -
rxn01390: ATP:L-rhamnulose 1-phosphotransferase | ATP + L-Lyxulose <-> ADP + L-Xylulose 1-phosphate | cytosol | 2.7.1.5 | - | -